alkane oxidation in an organism or community that the file does not name
Subsystem of 382_genome (pavan-kumar-s/community_modelling), a genome-scale metabolic model of an organism or community that the file does not name. It holds 23 reactions and 15 genes.

reaction | equation | compartment | EC | gene rule | PMID
2,5-dioxopentanoate:NADP+ 5-oxidoreductase | H2O + NADP + 2,5-Dioxopentanoate <=> 2 H+ + 2-Oxoglutarate + NADPH | cytosol | 1.2.1.3, 1.1.1.70 | NODE_1_2304621_2303086 or NODE_1_3634426_3632957 or NODE_1_39942_41363 or NODE_1_1273578_1275023 or NODE_1_16420_17856 or NODE_1_124058_122715 | -
Acetaldehyde:NAD+ oxidoreductase | H2O + NAD + Acetaldehyde => 2 H+ + NADH + Acetate | cytosol | 1.2.1.3, 1.1.1.70 | NODE_1_2304621_2303086 or NODE_1_3634426_3632957 or NODE_1_39930_41360 or NODE_1_1273566_1275023 or NODE_1_16390_17853 or NODE_1_124118_122715 | -
3-aminopropanal:NAD+ oxidoreductase | 2 H+ + NADH + beta-Alanine <=> H2O + NAD + 3-Aminopropanal | cytosol | 1.2.1.19, 1.5.1.35 | NODE_1_2304621_2303086 or NODE_1_3634426_3632957 or NODE_1_39930_41360 or NODE_1_1273566_1275023 or NODE_1_16390_17853 or NODE_1_124118_122715 | -
D-Glyceraldehyde:NAD+ oxidoreductase | H2O + NAD + D-Glyceraldehyde => 2 H+ + NADH + Glycerate | cytosol | 1.2.1.3, 1.1.1.70 | NODE_1_2304621_2303086 or NODE_1_3634426_3632957 or NODE_1_39942_41363 or NODE_1_1273578_1275023 or NODE_1_16420_17856 | -
4-Aminobutyraldehyde:NAD+ oxidoreductase | H2O + NADP + 4-Aminobutanal => 2 H+ + NADPH + GABA | cytosol | 1.2.1.3, 1.1.1.70 | NODE_1_2304621_2303086 or NODE_1_3634426_3632957 or NODE_1_39942_41363 or NODE_1_1273578_1275023 or NODE_1_16420_17856 | -
4-aminobutanal:NAD+ 1-oxidoreductase | H2O + NAD + 4-Aminobutanal => 2 H+ + NADH + GABA | cytosol | 1.2.1.19, 1.5.1.35 | NODE_1_2304621_2303086 or NODE_1_3634426_3632957 or NODE_1_39942_41363 or NODE_1_1273578_1275023 or NODE_1_16420_17856 | -
Indole-3-acetaldehyde:NAD+ oxidoreductase | H2O + NAD + Indoleacetaldehyde <=> 2 H+ + NADH + Indoleacetate | cytosol | 1.2.1.3, 1.1.1.70 | NODE_1_2304621_2303086 or NODE_1_3634426_3632957 or NODE_1_39942_41363 or NODE_1_1273578_1275023 or NODE_1_16420_17856 | -
2-Propyn-1-al:NAD+ oxidoreductase | H2O + NAD + 2-Propyn-1-al <=> 2 H+ + NADH + Propynoate | cytosol | 1.2.1.3, 1.1.1.70 | NODE_1_2304621_2303086 or NODE_1_3634426_3632957 or NODE_1_39942_41363 or NODE_1_1273578_1275023 or NODE_1_16420_17856 | -
D-Glucuronolactone:NAD+ oxidoreductase | 2 H2O + NAD + Glucurone => 3 H+ + NADH + D-Glucarate | cytosol | 1.2.1.3, 1.1.1.70 | NODE_1_2304621_2303086 or NODE_1_3634426_3632957 or NODE_1_39942_41363 or NODE_1_1273578_1275023 or NODE_1_16420_17856 | -
4-Trimethylammoniobutanal:NAD+ 1-oxidoreductase | H2O + NAD + 4-Trimethylammoniobutanal <=> 2 H+ + NADH + gamma-butyrobetaine | cytosol | 1.2.1.3, 1.1.1.70 | NODE_1_2304621_2303086 or NODE_1_39921_41357 or NODE_1_3634426_3632957 or NODE_1_1273578_1275023 or NODE_1_124061_122715 or NODE_1_16420_17856 | -
3,4-Dihydroxyphenylacetaldehyde:NAD+ oxidoreductase | H2O + NAD + Protocatechuatealdehyde <=> 2 H+ + NADH + Homoprotocatechuate | cytosol | 1.2.1.3, 1.1.1.70 | NODE_1_2304621_2303086 or NODE_1_3634432_3632990 or NODE_1_39939_41363 or NODE_1_1273566_1275023 or NODE_1_16390_17853 or NODE_1_124088_122718 | -
(S)-Methylmalonate semialdehyde:NAD+ oxidoreductase | H2O + NAD + 3-Oxo-2-methylpropanoate <=> 2 H+ + NADH + Methylmalonate | cytosol | 1.2.1.3, 1.1.1.70 | NODE_1_2304621_2303086 or NODE_1_3634426_3632957 or NODE_1_39942_41363 or NODE_1_1273578_1275023 or NODE_1_16420_17856 | -
Imidazole acetaldehyde:NAD+ oxidoreductase | H2O + NAD + Imidazole acetaldehyde <=> 2 H+ + NADH + 4-Imidazoleacetate | cytosol | 1.2.1.3, 1.1.1.70 | NODE_1_2304621_2303086 or NODE_1_3634426_3632957 or NODE_1_39942_41363 or NODE_1_1273578_1275023 or NODE_1_16420_17856 | -
3alpha,7alpha-Dihydroxy-5beta-cholestan-26-al:NAD+ oxidoreductase | H2O + NAD + 3alpha,7alpha-Dihydroxy-5beta-cholestan-26-al <=> 2 H+ + NADH + 3alpha,7alpha-Dihydroxy-5beta-cholestanate | cytosol | 1.2.1.3, 1.1.1.70 | NODE_1_2304621_2303086 or NODE_1_3634426_3632957 or NODE_1_39942_41363 or NODE_1_1273578_1275023 or NODE_1_16420_17856 | -
3,4-Dihydroxymandelaldehyde:NAD+ oxidoreductase | H2O + NAD + 3,4-Dihydroxymandelaldehyde <=> 2 H+ + NADH + Dihydroxymandelic acid | cytosol | 1.2.1.3, 1.1.1.70 | NODE_1_2304621_2303086 or NODE_1_3634426_3632957 or NODE_1_39930_41360 or NODE_1_1273566_1275023 or NODE_1_16390_17853 or NODE_1_124118_122715 | -
3-Methoxy-4-hydroxyphenylglycolaldehyde:NAD+ oxidoreductase | H2O + NAD + 3-Methoxy-4-hydroxyphenylglycolaldehyde <=> 2 H+ + NADH + Vanillylmandelic acid | cytosol | 1.2.1.3, 1.1.1.70 | NODE_1_2304621_2303086 or NODE_1_3634426_3632957 or NODE_1_39930_41360 or NODE_1_1273566_1275023 or NODE_1_16390_17853 or NODE_1_124118_122715 | -
5-Hydroxyindoleacetaldehyde:NAD+ oxidoreductase | H2O + NAD + 5-Hydroxyindoleacetaldehyde <=> 2 H+ + NADH + 5-Hydroxyindoleacetate | cytosol | 1.2.1.3, 1.1.1.70 | NODE_1_2304621_2303086 or NODE_1_3634426_3632957 or NODE_1_39942_41363 or NODE_1_1273578_1275023 or NODE_1_16420_17856 | -
N4-Acetylaminobutanal:NAD+ oxidoreductase | H2O + NAD + N4-Acetylaminobutanal <=> 2 H+ + NADH + 4-Acetamidobutanoate | cytosol | 1.2.1.3, 1.1.1.70 | NODE_1_2304621_2303086 or NODE_1_3634426_3632957 or NODE_1_39942_41363 or NODE_1_1273578_1275023 or NODE_1_16420_17856 | -
Chloroacetaldehyde:NAD+ oxidoreductase | H2O + NAD + 2-Chloroethanal <=> 2 H+ + NADH + Chloroacetic acid | cytosol | 1.2.1.3, 1.1.1.70 | NODE_1_2304621_2303086 or NODE_1_3634426_3632957 or NODE_1_39942_41363 or NODE_1_1273578_1275023 or NODE_1_16420_17856 | -
Aldehyde:NAD+ oxidoreductase | H2O + NAD + Perillaldehyde <=> 2 H+ + NADH + Perillic acid | cytosol | 1.2.1.3, 1.1.1.70 | NODE_1_2304621_2303086 or NODE_1_3634426_3632957 or NODE_1_39942_41363 or NODE_1_1273578_1275023 or NODE_1_16420_17856 | -
1-octanal dehydrogenase (NAD+) | H2O + NAD + octanal <=> 2 H+ + NADH + octanoate | cytosol | 1.2.1.3, 1.1.1.70 | NODE_1_2304621_2303086 or NODE_1_3634426_3632957 or NODE_1_39942_41363 or NODE_1_1273578_1275023 or NODE_1_16420_17856 | -
fatty aldehyde dehydrogenase | H2O + NAD + 1-Octanal <=> 2 H+ + NADH + octanoate | cytosol | 1.2.1.3, 1.1.1.70 | NODE_1_2304621_2303086 or NODE_1_3634426_3632957 or NODE_1_39942_41363 or NODE_1_1273578_1275023 or NODE_1_16420_17856 | -
3-Butyn-1-al:NAD+ oxidoreductase | H2O + NAD + 3-Butyn-1-al <=> 2 H+ + NADH + 3-Butynoate | cytosol | 1.2.1.3, 1.1.1.70 | NODE_1_2304621_2303086 or NODE_1_3634426_3632957 or NODE_1_39942_41363 or NODE_1_1273578_1275023 or NODE_1_16420_17856 | -